Biosynthesis of nucleotide sugars - Spiroplasma chinense
KEGG pathway schi01250
Organism: Spiroplasma chinense (Prokaryotes > Bacteria > Mycoplasmatota > Spiroplasma)
Projected from a reference pathway through KEGG orthologs, so not all of it need apply to this organism.
Class: Pathway map

## UDP-Glc biosynthesis, Glc => UDP-Glc (module M00549, partly present)
1) alpha-D-Glucose => alpha-D-Glucose 6-phosphate. ATP + alpha-D-Glucose <=> ADP + alpha-D-Glucose 6-phosphate (R01786, EC 2.7.1.2). Catalysed by glucokinase: glk (SCHIN_v1c02750), glk (SCHIN_v1c03140), glk (SCHIN_v1c03500), glk (SCHIN_v1c06590).
2) alpha-D-Glucose 6-phosphate => D-Glucose 1-phosphate. D-Glucose 1-phosphate <=> alpha-D-Glucose 6-phosphate (R00959, EC 5.4.2.2). Catalysed by phosphoglucomutase: pgm (SCHIN_v1c04490).
3) D-Glucose 1-phosphate => UDP-glucose. Reaction R00289. No gene is listed for this step.

## Further reactions
- D-Fructose 6-phosphate <=> D-Mannose 6-phosphate. D-Mannose 6-phosphate <=> D-Fructose 6-phosphate (R00772, EC 5.3.1.8). Catalysed by mannose-6-phosphate isomerase: manA (SCHIN_v1c01370).
- alpha-D-Glucose 6-phosphate <=> D-Fructose 6-phosphate (R13199, EC 5.3.1.9). Catalysed by glucose-6-phosphate isomerase: pgi (SCHIN_v1c09360).
- D-Fructose => D-Fructose 6-phosphate. ATP + D-Fructose <=> ADP + D-Fructose 6-phosphate (R00760, EC 2.7.1.4). Catalysed by fructokinase: scrK (SCHIN_v1c10710), scrK (SCHIN_v1c10740).
